A KEGG organism pathway
Organism: Brevundimonas sp. 'scallop' (Prokaryotes > Bacteria > Alphaproteobacteria > Brevundimonas)
Derived from the reference map by orthology, which does not show that the pathway is active here.

Reaction sequence 1:
(1) Pyruvate + Thiamin diphosphate => 2-(alpha-Hydroxyethyl)thiamine diphosphate. Pyruvate + Thiamin diphosphate <=> 2-(alpha-Hydroxyethyl)thiamine diphosphate + CO2 (R00014, EC 1.2.4.1). Catalysed by pyruvate dehydrogenase E1 component subunit alpha: pdhA (E4341_09630); pyruvate dehydrogenase E1 component subunit beta: E4341_09625.
(2) 2-(alpha-Hydroxyethyl)thiamine diphosphate + Enzyme N6-(lipoyl)lysine <=> [Dihydrolipoyllysine-residue acetyltransferase] S-acetyldihydrolipoyllysine + Thiamin diphosphate (R03270, EC 1.2.4.1). Catalysed by pyruvate dehydrogenase E1 component subunit alpha: pdhA; pyruvate dehydrogenase E1 component subunit beta: E4341_09625.
(3) [Dihydrolipoyllysine-residue acetyltransferase] S-acetyldihydrolipoyllysine => Acetyl-CoA + Enzyme N6-(dihydrolipoyl)lysine. Acetyl-CoA + Enzyme N6-(dihydrolipoyl)lysine <=> CoA + [Dihydrolipoyllysine-residue acetyltransferase] S-acetyldihydrolipoyllysine (R02569, EC 2.3.1.12). Catalysed by pyruvate dehydrogenase E2 component (dihydrolipoyllysine-residue acetyltransferase): E4341_09615.
  Alternative to steps 1-3: Pyruvate => Acetyl-CoA. Pyruvate + CoA + NAD+ <=> Acetyl-CoA + CO2 + NADH + H+ (R00209, EC 1.2.1.104). Catalysed by pyruvate dehydrogenase E1 component subunit alpha: pdhA; pyruvate dehydrogenase E1 component subunit beta: E4341_09625; dihydrolipoyl dehydrogenase: lpdA (E4341_02215), lpdA (E4341_03290), lpdA (E4341_09605), lpdA (E4341_11235); pyruvate dehydrogenase E2 component (dihydrolipoyllysine-residue acetyltransferase): E4341_09615.
(4) Enzyme N6-(dihydrolipoyl)lysine <=> Enzyme N6-(lipoyl)lysine. Enzyme N6-(dihydrolipoyl)lysine + NAD+ <=> Enzyme N6-(lipoyl)lysine + NADH + H+ (R07618, EC 1.8.1.4). Catalysed by dihydrolipoyl dehydrogenase: lpdA.

Reaction sequence 2:
(1) Octanoyl-[acp] => [Lipoyl-carrier protein E2]-N6-octanoyl-L-lysine. Octanoyl-[acp] + Lipoyl-carrier protein E2 <=> [Lipoyl-carrier protein E2]-N6-octanoyl-L-lysine + Acyl-carrier protein (R12427, EC 2.3.1.181). Catalysed by lipoyl(octanoyl) transferase: lipB (E4341_07490).
(2) [Lipoyl-carrier protein E2]-N6-octanoyl-L-lysine => Enzyme N6-(dihydrolipoyl)lysine. [Lipoyl-carrier protein E2]-N6-octanoyl-L-lysine + [Fe-S] cluster scaffold protein carrying a [4Fe-4S]2+ cluster + 2 S-Adenosyl-L-methionine + 2 Reduced [2Fe-2S] ferredoxin + 8 H+ <=> Enzyme N6-(dihydrolipoyl)lysine + [Fe-S] cluster scaffold protein + 2 Hydrogen sulfide + 4 Fe2+ + 2 L-Methionine + 2 5'-Deoxyadenosine + 2 Oxidized [2Fe-2S] ferredoxin (R12423, EC 2.8.1.8). Catalysed by lipoyl synthase: lipA (E4341_09670).
(3) From the substrate of step 1: Octanoyl-[acp] => [Glycine cleavage system H]-N6-octanoyl-L-lysine. Octanoyl-[acp] + Glycine cleavage system H <=> [Glycine cleavage system H]-N6-octanoyl-L-lysine + Acyl-carrier protein (R12428, EC 2.3.1.181). Catalysed by lipoyl(octanoyl) transferase: lipB.
(4) [Glycine cleavage system H]-N6-octanoyl-L-lysine => Dihydrolipoylprotein. [Glycine cleavage system H]-N6-octanoyl-L-lysine + [Fe-S] cluster scaffold protein carrying a [4Fe-4S]2+ cluster + 2 S-Adenosyl-L-methionine + 2 Reduced [2Fe-2S] ferredoxin + 8 H+ <=> Dihydrolipoylprotein + [Fe-S] cluster scaffold protein + 2 Hydrogen sulfide + 4 Fe2+ + 2 L-Methionine + 2 5'-Deoxyadenosine + 2 Oxidized [2Fe-2S] ferredoxin (R12424, EC 2.8.1.8). Catalysed by lipoyl synthase: lipA.

Reaction sequence 3:
(1) Glycine + Lipoylprotein <=> [Protein]-S8-aminomethyldihydrolipoyllysine + CO2 (R03425, EC 1.4.4.2). Catalysed by glycine cleavage system P protein (glycine dehydrogenase) subunit 1: E4341_05670; glycine cleavage system P protein (glycine dehydrogenase) subunit 2: E4341_05665.
(2) [Protein]-S8-aminomethyldihydrolipoyllysine + Tetrahydrofolate <=> Dihydrolipoylprotein + 5,10-Methylenetetrahydrofolate + Ammonia (R04125, EC 2.1.2.10). Catalysed by glycine cleavage system T protein (aminomethyltransferase): gcvT (E4341_05680).
(3) Dihydrolipoylprotein <=> Lipoylprotein. Dihydrolipoylprotein + NAD+ <=> Lipoylprotein + NADH + H+ (R03815, EC 1.8.1.4). Catalysed by dihydrolipoyl dehydrogenase: lpdA.
(4) From the substrate of step 2: Glycine + Tetrahydrofolate => Ammonia + 5,10-Methylenetetrahydrofolate. Glycine + Tetrahydrofolate + NAD+ <=> 5,10-Methylenetetrahydrofolate + Ammonia + CO2 + NADH + H+ (R01221, EC 1.4.1.27). Catalysed by glycine cleavage system P protein (glycine dehydrogenase) subunit 1: E4341_05670; glycine cleavage system P protein (glycine dehydrogenase) subunit 2: E4341_05665; dihydrolipoyl dehydrogenase: lpdA; glycine cleavage system T protein (aminomethyltransferase): gcvT; glycine cleavage system H protein: gcvH (E4341_05675).

Further reactions:
  Links Enzyme N6-(dihydrolipoyl)lysine + 2-Methylpropanoyl-CoA and [Dihydrolipoyllysine-residue (2-methylpropanoyl)transferase] S-(2-methylpropanoyl)dihydrolipoyllysine. 2-Methylpropanoyl-CoA + Enzyme N6-(dihydrolipoyl)lysine <=> CoA + [Dihydrolipoyllysine-residue (2-methylpropanoyl)transferase] S-(2-methylpropanoyl)dihydrolipoyllysine (R02662, EC 2.3.1.168). Catalysed by 2-oxoisovalerate dehydrogenase E2 component (dihydrolipoyl transacylase): E4341_02205.
  Links Enzyme N6-(dihydrolipoyl)lysine + (S)-2-Methylbutanoyl-CoA and [Dihydrolipoyllysine-residue (2-methylpropanoyl)transferase] S-(2-methylbutanoyl)dihydrolipoyllysine. (S)-2-Methylbutanoyl-CoA + Enzyme N6-(dihydrolipoyl)lysine <=> CoA + [Dihydrolipoyllysine-residue (2-methylpropanoyl)transferase] S-(2-methylbutanoyl)dihydrolipoyllysine (R03174, EC 2.3.1.168). Catalysed by 2-oxoisovalerate dehydrogenase E2 component (dihydrolipoyl transacylase): E4341_02205.
  Links Enzyme N6-(dihydrolipoyl)lysine + 3-Methylbutanoyl-CoA and [Dihydrolipoyllysine-residue (2-methylpropanoyl)transferase] S-(3-methylbutanoyl)dihydrolipoyllysine. 3-Methylbutanoyl-CoA + Enzyme N6-(dihydrolipoyl)lysine <=> CoA + [Dihydrolipoyllysine-residue (2-methylpropanoyl)transferase] S-(3-methylbutanoyl)dihydrolipoyllysine (R04097, EC 2.3.1.168). Catalysed by 2-oxoisovalerate dehydrogenase E2 component (dihydrolipoyl transacylase): E4341_02205.
  2-Oxoglutarate + Thiamin diphosphate => 3-Carboxy-1-hydroxypropyl-ThPP. 2-Oxoglutarate + Thiamin diphosphate <=> 3-Carboxy-1-hydroxypropyl-ThPP + CO2 (R00621, EC 1.2.4.2). Catalysed by 2-oxoglutarate dehydrogenase E1 component: E4341_01000.
  3-Carboxy-1-hydroxypropyl-ThPP + Enzyme N6-(lipoyl)lysine <=> [Dihydrolipoyllysine-residue succinyltransferase] S-succinyldihydrolipoyllysine + Thiamin diphosphate (R03316, EC 1.2.4.2). Catalysed by 2-oxoglutarate dehydrogenase E1 component: E4341_01000.
  Links Thiamin diphosphate + 3-Methyl-2-oxobutanoic acid and 2-Methyl-1-hydroxypropyl-ThPP. 3-Methyl-2-oxobutanoic acid + Thiamin diphosphate <=> 2-Methyl-1-hydroxypropyl-ThPP + CO2 (R07599, EC 1.2.4.4). Catalysed by 2-oxoisovalerate dehydrogenase E1 component subunit alpha: E4341_02195; 2-oxoisovalerate dehydrogenase E1 component subunit beta: E4341_02200.
  Links 2-Methyl-1-hydroxypropyl-ThPP + Enzyme N6-(lipoyl)lysine and Thiamin diphosphate + [Dihydrolipoyllysine-residue (2-methylpropanoyl)transferase] S-(2-methylpropanoyl)dihydrolipoyllysine. 2-Methyl-1-hydroxypropyl-ThPP + Enzyme N6-(lipoyl)lysine <=> [Dihydrolipoyllysine-residue (2-methylpropanoyl)transferase] S-(2-methylpropanoyl)dihydrolipoyllysine + Thiamin diphosphate (R07600, EC 1.2.4.4). Catalysed by 2-oxoisovalerate dehydrogenase E1 component subunit alpha: E4341_02195; 2-oxoisovalerate dehydrogenase E1 component subunit beta: E4341_02200.
  Links Thiamin diphosphate + 4-Methyl-2-oxopentanoate and 3-Methyl-1-hydroxybutyl-ThPP. 4-Methyl-2-oxopentanoate + Thiamin diphosphate <=> 3-Methyl-1-hydroxybutyl-ThPP + CO2 (R07601, EC 1.2.4.4). Catalysed by 2-oxoisovalerate dehydrogenase E1 component subunit alpha: E4341_02195; 2-oxoisovalerate dehydrogenase E1 component subunit beta: E4341_02200.
  Links 3-Methyl-1-hydroxybutyl-ThPP + Enzyme N6-(lipoyl)lysine and Thiamin diphosphate + [Dihydrolipoyllysine-residue (2-methylpropanoyl)transferase] S-(3-methylbutanoyl)dihydrolipoyllysine. 3-Methyl-1-hydroxybutyl-ThPP + Enzyme N6-(lipoyl)lysine <=> [Dihydrolipoyllysine-residue (2-methylpropanoyl)transferase] S-(3-methylbutanoyl)dihydrolipoyllysine + Thiamin diphosphate (R07602, EC 1.2.4.4). Catalysed by 2-oxoisovalerate dehydrogenase E1 component subunit alpha: E4341_02195; 2-oxoisovalerate dehydrogenase E1 component subunit beta: E4341_02200.
  Links Thiamin diphosphate + (S)-3-Methyl-2-oxopentanoic acid and 2-Methyl-1-hydroxybutyl-ThPP. (S)-3-Methyl-2-oxopentanoic acid + Thiamin diphosphate <=> 2-Methyl-1-hydroxybutyl-ThPP + CO2 (R07603, EC 1.2.4.4). Catalysed by 2-oxoisovalerate dehydrogenase E1 component subunit alpha: E4341_02195; 2-oxoisovalerate dehydrogenase E1 component subunit beta: E4341_02200.
  Links 2-Methyl-1-hydroxybutyl-ThPP + Enzyme N6-(lipoyl)lysine and Thiamin diphosphate + [Dihydrolipoyllysine-residue (2-methylpropanoyl)transferase] S-(2-methylbutanoyl)dihydrolipoyllysine. 2-Methyl-1-hydroxybutyl-ThPP + Enzyme N6-(lipoyl)lysine <=> [Dihydrolipoyllysine-residue (2-methylpropanoyl)transferase] S-(2-methylbutanoyl)dihydrolipoyllysine + Thiamin diphosphate (R07604, EC 1.2.4.4). Catalysed by 2-oxoisovalerate dehydrogenase E1 component subunit alpha: E4341_02195; 2-oxoisovalerate dehydrogenase E1 component subunit beta: E4341_02200.
  [Dihydrolipoyllysine-residue succinyltransferase] S-glutaryldihydrolipoyllysine => Enzyme N6-(dihydrolipoyl)lysine + Glutaryl-CoA. Glutaryl-CoA + Enzyme N6-(dihydrolipoyl)lysine <=> CoA + [Dihydrolipoyllysine-residue succinyltransferase] S-glutaryldihydrolipoyllysine (R02571, EC 2.3.1.61). Catalysed by 2-oxoglutarate dehydrogenase E2 component (dihydrolipoamide succinyltransferase): odhB (E4341_00995).
  [Dihydrolipoyllysine-residue succinyltransferase] S-succinyldihydrolipoyllysine => Succinyl-CoA + Enzyme N6-(dihydrolipoyl)lysine. Succinyl-CoA + Enzyme N6-(dihydrolipoyl)lysine <=> CoA + [Dihydrolipoyllysine-residue succinyltransferase] S-succinyldihydrolipoyllysine (R02570, EC 2.3.1.61). Catalysed by 2-oxoglutarate dehydrogenase E2 component (dihydrolipoamide succinyltransferase): odhB.

This pathway is Lipoic acid metabolism - Brevundimonas sp. 'scallop'.
KEGG pathway bres00785
Class: Metabolism > Metabolism of cofactors and vitamins

Modules complete in this genome:
  Glycine cleavage system (M00621)
  Pyruvate oxidation, pyruvate => acetyl-CoA (M00307)
  Lipoic acid biosynthesis, plants and bacteria, octanoyl-ACP => dihydrolipoyl-E2/H (M00881)
